One subsystem of AGORA2 Clostridium sp ASF356, a genome-scale metabolic model of Clostridium sp ASF356, version 2.01: 14 reactions and 15 genes.

1. aspartate kinase, irreversible
   L-aspartate + ATP -> 4-Phospho-L-aspartate + ADP  (cytosol)
   Genes: C820_RS13445

2. aspartate-semialdehyde dehydrogenase, EC 1.2.1.11
   L-Aspartate 4-semialdehyde + NADP+ + phosphate <-> 4-Phospho-L-aspartate + H+ + NADPH  (cytosol)
   Genes: C820_RS13155

3. Glycine Hydroxymethyltransferase, Reversible, EC 2.1.2.1
   L-serine + 5,6,7,8-Tetrahydrofolate <-> Glycine + H2O + 5,10-Methylenetetrahydrofolate  (cytosol)
   Genes: C820_RS01505

4. glycine C-acetyltransferase, EC 2.3.1.29
   Acetyl-CoA + Glycine <-> L-2-amino-3-oxobutanoic acid + CoA  (cytosol)
   Genes: C820_RS11295

5. homoserine dehydrogenase (NADH), EC 1.1.1.3
   L-homoserine + NAD+ <-> L-Aspartate 4-semialdehyde + H+ + NADH  (cytosol)
   Genes: C820_RS13455

6. homoserine dehydrogenase (NADPH), EC 1.1.1.3
   L-homoserine + NADP+ <-> L-Aspartate 4-semialdehyde + H+ + NADPH  (cytosol)
   Genes: C820_RS13455

7. homoserine kinase, EC 2.7.1.39
   ATP + L-homoserine -> ADP + H+ + O-phosphonato-L-homoserine(2-)  (cytosol)
   Genes: C820_RS13450

8. Threonine Synthase, EC 4.2.3.1
   H2O + O-phosphonato-L-homoserine(2-) -> phosphate + L-threonine  (cytosol)
   Genes: C820_RS01500

9. Threonine aldolase
   L-threonine -> Acetaldehyde + Glycine  (cytosol)
   Genes: C820_RS06195

10. L-Threonine Deaminase, EC 4.3.1.19
   L-threonine -> 2-Oxobutanoate + Ammonium  (cytosol)
   Genes: C820_RS12920

11. 3-Phospho-D-glycerateNAD+ 2-oxidoreductase, EC 1.1.1.95
   3-Phospho-D-glycerate + NAD+ <-> 3-phosphonatooxypyruvate(3-) + H+ + NADH  (cytosol)
   Genes: C820_RS11425 or C820_RS12130 or C820_RS00635

12. Phosphoserine Transaminase, EC 2.6.1.52
   3-phosphonatooxypyruvate(3-) + L-glutamate -> 2-Oxoglutarate + O-Phospho-L-serine  (cytosol)
   Genes: C820_RS11430

13. d_Serine deaminase, EC 4.3.1.18
   D-serine -> Ammonium + Pyruvate  (cytosol)
   Genes: C820_RS05000

14. serine-pyruvate aminotransferase, EC 2.6.1.51
   Pyruvate + L-serine <-> L-alanine + 3-hydroxypyruvate  (cytosol)
   Genes: unknown gene and C820_RS03450

Subsystem: Glycine, serine, alanine, and threonine metabolism